AGORA2 Escherichia coli EPECa14: Others
Organism: Escherichia coli EPECa14
6 reactions and 8 genes.

- L-Carnitinyl-CoA ⇌ crotonobetainyl-CoA + H2O in the cytosol. Carnityl-CoA dehydratse (EC 4.2.1.149), encoded by ECEPECA14_RS23425 or WP_000004397.1.
- 2,3-Dihydroxybenzoate + ATP + H+ → (2,3-Dihydroxybenzoyl)adenylate + Diphosphate in the cytosol. 2,3-dihydroxybenzoate adenylate synthase (EC 2.7.7.58), encoded by ECEPECA14_RS06235.
- L-Arginyl-Protein + H2O + H+ ⇌ Ammonium + Protein L-citrulline in the cytosol. Protein arginine iminohydrolase, encoded by ECEPECA14_RS05540.
- NADP+ + Protein dithiol ⇌ H+ + NADPH + Protein disulfide in the cytosol. NADPH protein-disulfide oxidoreductase, encoded by ECEPECA14_RS16040.
- ATP + Dephospho-CoA + H+ ⇌ Adenine + 2-(5-triphosphoribosyl)-3-dephospho-CoA in the cytosol. triphosphoribosyl-dephospho-CoA synthase, encoded by WP_001295473.1 or ECEPECA14_RS17310.
- H2O + Peptide-L-methionine + Oxidized thioredoxin ⇌ Peptide-L-methionine (R)-S-oxide + Reduced thioredoxin in the cytosol. Peptide-methionine thioredoxin-disulfide S-oxidoreductase, encoded by ECEPECA14_RS03905.

Genes: ECEPECA14_RS23425, WP_000004397.1, ECEPECA14_RS06235, ECEPECA14_RS05540, ECEPECA14_RS16040, WP_001295473.1, ECEPECA14_RS17310, ECEPECA14_RS03905